One subsystem of AGORA2 Salmonella enterica subsp enterica serovar Enteritidis str CDC 2010K 1575, a genome-scale metabolic model of Salmonella enterica subsp enterica serovar Enteritidis str CDC 2010K 1575, version 2.01: 18 reactions and 24 genes.

- L-aspartate + ATP => 4-Phospho-L-aspartate + ADP in the cytosol. aspartate kinase, irreversible, encoded by 886725.3.316.peg or 886725.3.3717.peg or 886725.3.478.peg.
- L-Aspartate 4-semialdehyde + NADP+ + phosphate <=> 4-Phospho-L-aspartate + H+ + NADPH in the cytosol. aspartate-semialdehyde dehydrogenase (EC 1.2.1.11), encoded by 886725.3.2837_2.peg.
- Choline sulfate + H2O => Choline + H+ + sulfate in the cytosol. Choline sulfate sulfohydrolase (EC 3.1.6.6), encoded by SEEE1575_RS29290.
- L-homoserine + NAD+ <=> L-Aspartate 4-semialdehyde + H+ + NADH in the cytosol. homoserine dehydrogenase (NADH) (EC 1.1.1.3), encoded by 886725.3.316_1.peg or 886725.3.3717_1.peg.
- L-homoserine + NADP+ <=> L-Aspartate 4-semialdehyde + H+ + NADPH in the cytosol. homoserine dehydrogenase (NADPH) (EC 1.1.1.3), encoded by 886725.3.316.peg or 886725.3.3717.peg.
- ATP + L-homoserine => ADP + H+ + O-phosphonato-L-homoserine(2-) in the cytosol. homoserine kinase (EC 2.7.1.39), encoded by 886725.3.3718_6.peg.
- H2O + O-phosphonato-L-homoserine(2-) => phosphate + L-threonine in the cytosol. Threonine Synthase (EC 4.2.3.1), encoded by 886725.3.3719.peg.
- L-threonine => Acetaldehyde + Glycine in the cytosol. Threonine aldolase, encoded by 886725.3.1905.peg.
- Glycine + H+ + Lipoylprotein => S-Aminomethyldihydrolipoylprotein + CO2 in the cytosol. glycine-cleavage complex (EC 1.4.4.2), encoded by SEEE1575_RS34650.
- S-Aminomethyldihydrolipoylprotein + 5,6,7,8-Tetrahydrofolate => Dihydrolipolprotein + 5,10-Methylenetetrahydrofolate + Ammonium in the cytosol. glycine cleavage complex (EC 2.1.2.10), encoded by SEEE1575_RS34645 and SEEE1575_RS34640.
- Dihydrolipolprotein + NAD+ => H+ + Lipoylprotein + NADH in the cytosol. glycine-cleavage complex (EC 1.8.1.4), encoded by (SEEE1575_RS34645 and SEEE1575_RS34650) or (unknown gene and SEEE1575_RS34645 and unknown gene).
- L-serine + 5,6,7,8-Tetrahydrofolate <=> Glycine + H2O + 5,10-Methylenetetrahydrofolate in the cytosol. Glycine Hydroxymethyltransferase, Reversible (EC 2.1.2.1), encoded by 886725.3.1622.peg or 886725.3.311.peg.
- Acetyl-CoA + Glycine => L-2-amino-3-oxobutanoic acid + CoA in the cytosol. glycine C-acetyltransferase irreversible, encoded by 886725.3.3075_4.peg.
- NAD+ + L-threonine => L-2-amino-3-oxobutanoic acid + H+ + NADH in the cytosol. L-threonine dehydrogenase (EC 1.1.1.103), encoded by 886725.3.3076.peg.
- L-threonine => 2-Oxobutanoate + Ammonium in the cytosol. L-Threonine Deaminase (EC 4.3.1.19), encoded by 886725.3.2079_2.peg or 886725.3.4687_3.peg.
- 3-phosphonatooxypyruvate(3-) + L-glutamate => 2-Oxoglutarate + O-Phospho-L-serine in the cytosol. Phosphoserine Transaminase (EC 2.6.1.52), encoded by 886725.3.3672_2.peg.
- H2O + O-Phospho-L-serine => phosphate + L-serine in the cytosol. Phosphoserine Phosphatase (L-Serine) (EC 3.1.3.3), encoded by 886725.3.3204_4.peg or 886725.3.3694_4.peg or 886725.3.3695_4.peg.
- D-serine => Ammonium + Pyruvate in the cytosol. d_Serine deaminase (EC 4.3.1.18), encoded by SEEE1575_RS36655.

Genes: 886725.3.2837_2.peg, 886725.3.316.peg, 886725.3.3717.peg, 886725.3.478.peg, SEEE1575_RS29290, SEEE1575_RS34650, SEEE1575_RS34645, SEEE1575_RS34640, 886725.3.1622.peg, 886725.3.311.peg, 886725.3.3075_4.peg, 886725.3.316_1.peg, 886725.3.3717_1.peg, 886725.3.3718_6.peg, 886725.3.3672_2.peg, 886725.3.3204_4.peg, 886725.3.3694_4.peg, 886725.3.3695_4.peg, SEEE1575_RS36655, 886725.3.1905.peg, 886725.3.3076.peg, 886725.3.2079_2.peg, 886725.3.4687_3.peg, 886725.3.3719.peg

Subsystem: Glycine, serine, alanine, and threonine metabolism